AGORA 1.03 Shigella flexneri 2002017: Aminosugar metabolism
Organism: Shigella flexneri 2002017
15 reactions and 15 genes.

reaction | equation | compartment | EC | gene rule | PMID
ACNML: N-Acetylneuraminate lyase | N-acetylneuraminate → N-acetyl-D-mannosamine + pyruvate | cytosol | 4.1.3.3 | g.2556.peg.3877 or g.2556.peg.3877 | -
AMANK: N-Acetyl-D-Mannosamine Kinase | N-acetyl-D-mannosamine + ATP → N-acetyl-D-mannosamine 6-phosphate(2-) + ADP + H+ | cytosol | 2.7.1.60 | g.2556.peg.3824 | -
AMANAPEr: N-acetylmannosamine 6-phosphate epimerase | N-acetyl-D-mannosamine 6-phosphate(2-) ⇌ N-acetyl-D-glucosamine 6-phosphate(2-) | cytosol | 5.1.3.9 | g.2556.peg.3566 | -
ACGAMPM: Phosphoacetylglucosamine Mutase | N-acetyl-D-glucosamine 6-phosphate(2-) ⇌ N-Acetyl-D-glucosamine 1-phosphate | cytosol | 5.4.2.3 | g.2556.peg.4950 | -
UAGDP: UDP-N-Acetylglucosamine Diphosphorylase | N-Acetyl-D-glucosamine 1-phosphate + H+ + UTP → Diphosphate + UDP-N-acetyl-alpha-D-glucosamine(2-) | cytosol | 2.7.7.23 | 591020.3.peg.4456 | -
UAG2E: UDP-N-acetylglucosamine 2-epimerase | UDP-N-acetyl-alpha-D-glucosamine(2-) ⇌ UDP-N-acetyl-D-mannosamine | cytosol | 5.1.3.14 | g.2556.peg.3348 | -
UACMAMO: UDP-N-acetyl-D-mannosamine oxidoreductase | H2O + 2 NAD+ + UDP-N-acetyl-D-mannosamine → 3 H+ + 2 NADH + UDP-N-acetyl-D-mannosaminouronate | cytosol | 1.1.1.336 | g.2556.peg.3470 | -
UAG2EMA: UDP-N-acetyl-D-glucosamine 2-epimerase (Hydrolysis) | H2O + UDP-N-acetyl-alpha-D-glucosamine(2-) ⇌ N-acetyl-D-mannosamine + H+ + UDP | cytosol | 3.2.1.183, 5.1.3.14, 5.1.3.7 | g.2556.peg.3348 | -
UAG4E: UDP-N-Acetylglucosamine 4-Epimerase | UDP-N-acetyl-alpha-D-glucosamine(2-) ⇌ UDP-N-acetyl-D-galactosamine(2-) | cytosol | 5.1.3.2, 5.1.3.7 | g.2556.peg.5325 or g.2556.peg.5325 | -
UAGAAT: UDP-N-acetylglucosamine acyltransferase | (R)-3-Hydroxytetradecanoyl-[acyl-carrier protein] + UDP-N-acetyl-alpha-D-glucosamine(2-) ⇌ acyl carrier protein + UDP-3-O-(3-hydroxytetradecanoyl)-N-acetylglucosamine | cytosol | 2.3.1.129 | g.2556.peg.1289 | -
UAGCVT_r: UDP-N-acetylglucosamine 1-carboxyvinyltransferase (EC 2.5.1.7) | Phosphoenolpyruvate + UDP-N-acetyl-alpha-D-glucosamine(2-) ⇌ phosphate + UDP-N-acetyl-3-O-(1-carboxyvinyl)-D-glucosamine | cytosol | 2.5.1.7 | g.2556.peg.3268 | -
AGDC: N-Acetylglucosamine-6-Phosphate Deacetylase | N-acetyl-D-glucosamine 6-phosphate(2-) + H2O → acetate + D-Glucosamine 6-phosphate | cytosol | 3.5.1.25 | g.2556.peg.3430 or g.2556.peg.5243 | -
G6PDA: Glucosamine-6-Phosphate Deaminase | D-Glucosamine 6-phosphate + H2O → D-Fructose 6-phosphate + Ammonium | cytosol | 3.5.99.6 | g.2556.peg.5286 | -
GF6PTA: Glutamine-Fructose-6-Phosphate Transaminase | D-Fructose 6-phosphate + L-glutamine → D-Glucosamine 6-phosphate + L-glutamate(1-) | cytosol | 2.6.1.16 | 591020.3.peg.4455 | -
HEX10: Hexokinase (D-Glucosamine:ATP) | ATP + D-Glucosamine → ADP + D-Glucosamine 6-phosphate + H+ | cytosol | 2.7.1.1, 2.7.1.8 | g.2556.peg.1333 | -